Nucleotide excision repair - Leptolyngbya sp. PCC 7376
KEGG pathway lep03420
Organism: Leptolyngbya sp. PCC 7376 (Prokaryotes > Bacteria > Cyanobacteriota > Picosynechococcus)
Genes are placed on KEGG's reference pathway by orthology. The organism may not use every step.
Class: Genetic Information Processing > Replication and repair

Genes:
- Lepto7376_1360: transcription-repair coupling factor [K03723; EC 5.6.2.4]
- Lepto7376_2954: Excinuclease ABC subunit A [K03701]
- Lepto7376_3503: Excinuclease ABC subunit B [K03702]
- Lepto7376_3219: Excinuclease ABC subunit C [K03703]
- Lepto7376_2666: UvrD/REP helicase [K03657; EC 5.6.2.4]
- Lepto7376_1304: ATP-dependent DNA helicase, Rep family [K03657; EC 5.6.2.4]
- Lepto7376_1142: DNA ligase [K01972; EC 6.5.1.2]
